One subsystem of Lactobacillus acidophilus strain ATCC 53544 (Tjmoutinho/Lactobacillus), a genome-scale metabolic model of Lactobacillus acidophilus: 16 reactions and 18 genes.
The model file names no subsystems; reactions are grouped by the subsystem or pathway that their identifiers have in BiGG, VMH, KEGG or MetaCyc, so a group may be only a fragment of its pathway.

- ATP + L-Aspartate <-> ADP + 4-Phospho-L-aspartate in the cytosol. ATP:L-aspartate 4-phosphotransferase (EC 2.7.2.4), encoded by 1579__SBML_DOTQSBML_DOT__peg_._1155 or 1579__SBML_DOTQSBML_DOT__peg_._1512.
- NADPH + H+ + 4-Phospho-L-aspartate -> NADP + Phosphate + L-Aspartate4-semialdehyde in the cytosol. L-Aspartate-4-semialdehyde:NADP+ oxidoreductase (phosphorylating) (EC 1.2.1.11), encoded by 1579__SBML_DOTQSBML_DOT__peg_._1162 or 1579__SBML_DOTQSBML_DOT__peg_._1162.
- NAD + L-Homoserine <-> NADH + H+ + L-Aspartate4-semialdehyde in the cytosol. L-Homoserine:NAD+ oxidoreductase (EC 1.1.1.3), encoded by 1579__SBML_DOTQSBML_DOT__peg_._1510 or 1579__SBML_DOTQSBML_DOT__peg_._1510.
- NADP + L-Homoserine <-> NADPH + H+ + L-Aspartate4-semialdehyde in the cytosol. L-Homoserine:NADP+ oxidoreductase (EC 1.1.1.3), encoded by 1579__SBML_DOTQSBML_DOT__peg_._1510 or 1579__SBML_DOTQSBML_DOT__peg_._1510.
- ATP + Glycerate <-> ADP + H+ + 3-Phosphoglycerate in the cytosol. ATP:(R)-glycerate 3-phosphotransferase (EC 2.7.1.31), encoded by 1579__SBML_DOTQSBML_DOT__peg_._1024 or 1579__SBML_DOTQSBML_DOT__peg_._1306.
- NADP + Glycerate <-> NADPH + H+ + Hydroxypyruvate in the cytosol. D-Glycerate:NADP+ 2-oxidoreductase (EC 1.1.1.79, 1.1.1.81), encoded by 1579__SBML_DOTQSBML_DOT__peg_._1243 or 1579__SBML_DOTQSBML_DOT__peg_._1243.
- NAD + Glycerate <-> NADH + H+ + Hydroxypyruvate in the cytosol. D-Glycerate:NAD+ 2-oxidoreductase (EC 1.1.1.26, 1.1.1.29, 1.1.1.81), encoded by 1579__SBML_DOTQSBML_DOT__peg_._1243 or 1579__SBML_DOTQSBML_DOT__peg_._1243 or 1579__SBML_DOTQSBML_DOT__peg_._1243.
- ATP + L-Homoserine <-> ADP + H+ + O-Phospho-L-homoserine in the cytosol. ATP:L-homoserine O-phosphotransferase (EC 2.7.1.39), encoded by 1579__SBML_DOTQSBML_DOT__peg_._1509.
- H2O + O-Phospho-L-homoserine -> Phosphate + L-Threonine in the cytosol. O-phospho-L-homoserine phosphate-lyase (adding water;L-threonine-forming) (EC 4.2.3.1, 4.2.99.2), encoded by 1579__SBML_DOTQSBML_DOT__peg_._1511.
- NADP + Choline <-> NADPH + H+ + Betaine aldehyde in the cytosol. rxn12191 (EC 1.1.1.-, 1.1.1.1), encoded by 1579__SBML_DOTQSBML_DOT__peg_._1414 or 1579__SBML_DOTQSBML_DOT__peg_._772.
- NAD + Choline <-> NADH + H+ + Betaine aldehyde in the cytosol. choline dehydrogenase (EC 1.1.1.1), encoded by 1579__SBML_DOTQSBML_DOT__peg_._1414 or 1579__SBML_DOTQSBML_DOT__peg_._772.
- H2O + Cystathionine -> NH3 + L-Cysteine + 2-Oxobutyrate in the cytosol. L-cystathionine cysteine-lyase (deaminating; 2-oxobutanoate-forming) (EC 4.4.1.1), encoded by 1579__SBML_DOTQSBML_DOT__peg_._1389 or 1579__SBML_DOTQSBML_DOT__peg_._1390.
- L-Serine + H+ + H2S <-> H2O + L-Cysteine in the cytosol. L-serine hydro-lyase (adding hydrogen sulfide, L-cysteine-forming) (EC 4.2.1.22), encoded by 1579__SBML_DOTQSBML_DOT__peg_._1387.
- L-Serine -> NH3 + Pyruvate in the cytosol. L-serine ammonia-lyase (EC 4.2.1.13, 4.3.1.17, 4.3.1.19), encoded by 1579__SBML_DOTQSBML_DOT__peg_._1686 and 1579__SBML_DOTQSBML_DOT__peg_._1687.
- H2O + Glycine + 5-10-Methylenetetrahydrofolate <-> L-Serine + Tetrahydrofolate in the cytosol. 5,10-Methylenetetrahydrofolate:glycine hydroxymethyltransferase (EC 2.1.2.1), encoded by 1579__SBML_DOTQSBML_DOT__peg_._574.
- Tetrahydrofolate + S-Aminomethyldihydrolipoylprotein -> NH3 + 5-10-Methylenetetrahydrofolate + Dihydrolipolprotein in the cytosol. S-aminomethyldihydrolipoylprotein:(6S)-tetrahydrofolate aminomethyltransferase (ammonia-forming) (EC 2.1.2.10), encoded by 1579__SBML_DOTQSBML_DOT__peg_._1839.

Genes: 1579__SBML_DOTQSBML_DOT__peg_._1686, 1579__SBML_DOTQSBML_DOT__peg_._1687, 1579__SBML_DOTQSBML_DOT__peg_._1155, 1579__SBML_DOTQSBML_DOT__peg_._1512, 1579__SBML_DOTQSBML_DOT__peg_._1024, 1579__SBML_DOTQSBML_DOT__peg_._1306, 1579__SBML_DOTQSBML_DOT__peg_._574, 1579__SBML_DOTQSBML_DOT__peg_._1510, 1579__SBML_DOTQSBML_DOT__peg_._1162, 1579__SBML_DOTQSBML_DOT__peg_._1243, 1579__SBML_DOTQSBML_DOT__peg_._1509, 1579__SBML_DOTQSBML_DOT__peg_._1414, 1579__SBML_DOTQSBML_DOT__peg_._772, 1579__SBML_DOTQSBML_DOT__peg_._1511, 1579__SBML_DOTQSBML_DOT__peg_._1387, 1579__SBML_DOTQSBML_DOT__peg_._1839, 1579__SBML_DOTQSBML_DOT__peg_._1389, 1579__SBML_DOTQSBML_DOT__peg_._1390

Subsystem: Glycine, serine and threonine metabolism